Organism: Escherichia coli K-12 MG1655
Source: ECMDB

Reactions of these enzymes among the pathway's metabolites:
1. Dihydroxyacetone phosphate + Hydrogen Ion + NADPH => NADP + Glycerol 3-phosphate; enzyme: Glycerol-3-phosphate dehydrogenase [NAD(P)+] (gpsA)
2. DG(19:1(9Z)/18:1(9Z)/0:0) + Hydrogen Ion + Cytidine triphosphate => Pyrophosphate + CDP-DG(19:1(9Z)/18:1(9Z)); enzyme: Phosphatidate cytidylyltransferase (cdsA)
3. CDP-DG(19:1(9Z)/18:1(9Z)) + Glycerol 3-phosphate => Hydrogen Ion + Cytidine monophosphate + PGP(18:1(9Z)/18:1(9Z)); enzyme: CDP-diacylglycerol--glycerol-3-phosphate 3-phosphatidyltransferase (pgsA)

Proteins:
1-acyl-sn-glycerol-3-phosphate acyltransferase (plsC, b3018, P26647); Acyl carrier protein (acpP, b1094, P0A6A8); CDP-diacylglycerol--glycerol-3-phosphate 3-phosphatidyltransferase (pgsA, b1912, P0ABF8); CDP-diacylglycerol--serine O-phosphatidyltransferase (pssA, b2585, P23830); Cardiolipin synthase C (clsC, b1046, P75919); Glycerol-3-phosphate acyltransferase (plsB, b4041, P0A7A7); Glycerol-3-phosphate dehydrogenase [NAD(P)+] (gpsA, b3608, P0A6S7); Phosphatidate cytidylyltransferase (cdsA, b0175, P0ABG1); Phosphatidylglycerophosphatase A (pgpA, b0418, P18200); Phosphatidylglycerophosphatase B (pgpB, b1278, P0A924); Phosphatidylserine decarboxylase proenzyme (psd, b4160, P0A8K1)

Metabolites:
CDP-DG(19:1(9Z)/18:1(9Z)); CL(15:0cyclo/19:0cycv8c/19:0cycv8c/14:0); Carbon dioxide; Coenzyme A; Cytidine monophosphate; Cytidine triphosphate; DG(19:1(9Z)/18:1(9Z)/0:0); Dihydroxyacetone phosphate; Ethanolamine; Glycerol 3-phosphate; Hydrogen ion; L-Serine; LPA(18:1(9Z)/0:0); NADP; NADPH; Octadecenoyl-CoA (N-C18:1CoA); PE(15:0cyclo/14:0(3-OH)); PG(19:0cycv8c/19:iso); PGP(16:0/22:5(7Z,10Z,13Z,16Z,19Z)); PGP(18:1(9Z)/18:1(9Z)); PGP(19:0cycv8c/19:iso); PS(15:0cyclo/14:0(3-OH)); PS(19:iso/18:1(9Z)); Phosphate; Pyrophosphate; Stearoyl-CoA; Water

Pathway: phospholipid biosynthesis CL(15:0cyclo/19:0cycv8c/19:0cycv8c/14:0) (PW001198)